Bacteroides_40 (cgj-tang/MAMBO_MCMC_run): Amino sugar and nucleotide sugar metabolism
Organism: an organism or community that the file does not name
14 reactions and 39 genes.
The model file names no subsystems; reactions are grouped by the subsystem or pathway that their identifiers have in BiGG, VMH, KEGG or MetaCyc, so a group may be only a fragment of its pathway.

- UDP-N-acetylglucosamine + Phosphoenolpyruvate ⇌ Phosphate + H+ + UDP-N-acetylglucosamine enolpyruvate in the cytosol_0. Phosphoenolpyruvate:UDP-N-acetyl-D-glucosamine (EC 2.5.1.7), encoded by kb|g.1650.peg.2361.
- NADP + UDP-MurNAc ⇌ NADPH + H+ + UDP-N-acetylglucosamine enolpyruvate in the cytosol_0. UDP-N-acetylmuramate:NADP+ oxidoreductase (EC 1.1.1.158, 1.3.1.98), encoded by kb|g.1650.peg.2266.
- UDP-N-acetylglucosamine ⇌ UDP-N-acetyl-D-galactosamine in the cytosol_0. UDP-N-acetyl-D-glucosamine 4-epimerase (EC 5.1.3.2, 5.1.3.7), encoded by (kb|g.1650.peg.309) or (kb|g.1650.peg.234) or (kb|g.1650.peg.2047) or (kb|g.1650.peg.229) or (kb|g.1650.peg.121) or (kb|g.1650.peg.537) or (kb|g.1650.peg.552) or (kb|g.1650.peg.3161).
- Neu5Ac ⇌ Pyruvate + N-Acetyl-D-mannosamine in the cytosol_0. N-Acetylneuraminate pyruvate-lyase (EC 2.7.1.59, 4.1.3.3, 4.2.1.66), encoded by kb|g.1650.peg.748.
- H2O + UDP-N-acetylglucosamine ⇌ UDP + N-Acetyl-D-mannosamine in the cytosol_0. UDP-N-acetyl-D-glucosamine 2-epimerase (EC 3.2.1.183, 5.1.3.14), encoded by (kb|g.1650.peg.3320) or (kb|g.1650.peg.3261) or (kb|g.1650.peg.628) or (kb|g.1650.peg.446).
- N-Acetyl-D-glucosamine ⇌ N-Acetyl-D-mannosamine in the cytosol_0. N-Acyl-D-glucosamine 2-epimerase (EC 2.7.1.59, 5.1.3.8), encoded by (kb|g.1650.peg.1537) or (kb|g.1650.peg.367).
- D-Glucosamine1-phosphate ⇌ D-Glucosamine phosphate in the cytosol_0. D-Glucosamine 1-phosphate 1,6-phosphomutase (EC 5.4.2.10), encoded by kb|g.1650.peg.3045.
- H2O + D-Glucosamine phosphate → NH3 + D-fructose-6-phosphate in the cytosol_0. D-Glucosamine-6-phosphate ketol-isomerase(deaminating) (EC 3.5.99.6), encoded by (kb|g.1650.peg.641) or (kb|g.1650.peg.2223).
- H2O + N-Acetyl-D-glucosamine 6-phosphate ⇌ Acetate + D-Glucosamine phosphate in the cytosol_0. N-Acetyl-D-glucosamine-6-phosphate amidohydrolase (EC 3.5.1.25), encoded by (kb|g.1650.peg.2273) or (kb|g.1650.peg.2006).
- H2O + Chitobiose → 2 N-Acetyl-D-glucosamine in the cytosol_0. Hexosaminidase (EC 3.2.1.52), encoded by (kb|g.1650.peg.3863) or (kb|g.1650.peg.1841) or (kb|g.1650.peg.1281) or (kb|g.1650.peg.1742) or (kb|g.1650.peg.1529) or (kb|g.1650.peg.291) or (kb|g.1650.peg.4121) or (kb|g.1650.peg.2256) or (kb|g.1650.peg.2517) or (kb|g.1650.peg.2595) or (kb|g.1650.peg.949) or (kb|g.1650.peg.2) or (kb|g.1650.peg.528).
- UDP-N-acetylglucosamine ⇌ UDP-N-acetyl-D-mannosamine in the cytosol_0. UDP-N-acetyl-D-glucosamine 2-epimerase (EC 5.1.3.14), encoded by (kb|g.1650.peg.3320) or (kb|g.1650.peg.3261) or (kb|g.1650.peg.628) or (kb|g.1650.peg.446).
- CDP-glucose → H2O + CDP-4-dehydro-6-deoxy-D-glucose in the cytosol_0. CDPglucose 4,6-hydro-lyase (EC 4.2.1.45), encoded by (kb|g.1650.peg.731) or (kb|g.1650.peg.2907).
- CTP + Neu5Ac → PPi + CMP-N-acetylneuraminate in the cytosol_0. CTP:N-acylneuraminate cytidylyltransferase (EC 2.7.7.43), encoded by (kb|g.1650.peg.3723) or (kb|g.1650.peg.281).
- ADP + N-Acetyl-D-glucosamine 6-phosphate → ATP + N-Acetyl-D-glucosamine in the cytosol_0. ATP:N-acetyl-D-glucosamine 6-phosphotransferase (EC 2.7.1.59), encoded by unknown gene.

Genes: kb|g.1650.peg.2361, kb|g.1650.peg.309, kb|g.1650.peg.234, kb|g.1650.peg.2047, kb|g.1650.peg.229, kb|g.1650.peg.121, kb|g.1650.peg.537, kb|g.1650.peg.552, kb|g.1650.peg.3161, kb|g.1650.peg.748, kb|g.1650.peg.3045, kb|g.1650.peg.641, kb|g.1650.peg.2223, kb|g.1650.peg.3320, kb|g.1650.peg.3261, kb|g.1650.peg.628, kb|g.1650.peg.446, kb|g.1650.peg.3863, kb|g.1650.peg.1841, kb|g.1650.peg.1281, kb|g.1650.peg.1742, kb|g.1650.peg.1529, kb|g.1650.peg.291, kb|g.1650.peg.4121, kb|g.1650.peg.2256, kb|g.1650.peg.2517, kb|g.1650.peg.2595, kb|g.1650.peg.949, kb|g.1650.peg.2, kb|g.1650.peg.528, kb|g.1650.peg.2273, kb|g.1650.peg.2006, kb|g.1650.peg.731, kb|g.1650.peg.2907, kb|g.1650.peg.1537, kb|g.1650.peg.367, kb|g.1650.peg.2266, kb|g.1650.peg.3723, kb|g.1650.peg.281